Fatty acid synthesis in an organism or community that the file does not name
Subsystem of 428_or_mb1_mdr_rdr_dp_mb2_lib_bz_fix (JorgeAEP/JorgeEspejel_MasterThesis), a genome-scale metabolic model of an organism or community that the file does not name. It holds 3 reactions and 1 gene.
The model file names no subsystems; reactions are grouped by the subsystem or pathway that their identifiers have in BiGG, VMH, KEGG or MetaCyc, so a group may be only a fragment of its pathway.

reaction | equation | compartment | EC | gene rule | PMID
B-ketoacyl synthetase (octadecanoate) | Acetyl-CoA + 23 H+ + 8 Malonyl CoA + 16 NADPH => 8 CO2 + 9 CoA + 7 H2O + 16 NADP+ + Octadecanoate (n-C18:0) | cytosol | 2.3.1.41 | IHNGAE_04540 | -
B-ketoacyl synthetase (n-C18:1) | Acetyl-CoA + 22 H+ + 8 Malonyl CoA + 15 NADPH => 8 CO2 + 9 CoA + 7 H2O + 15 NADP+ + Octadecenoate (n-C18:1) | cytosol | - | IHNGAE_04540 | -
B-ketoacyl synthetase (n-C16:1) | Acetyl-CoA + 19 H+ + 7 Malonyl CoA + 13 NADPH => 7 CO2 + 8 CoA + 6 H2O + Hexadecenoate (n-C16:1) + 13 NADP+ | cytosol | - | IHNGAE_04540 | -